target_model_Cluster16_t1pks_otherks_t2pks (kaist-sbml/gem): Cell Envelope Biosynthesis (part 3 of 3)
Organism: an organism or community that the file does not name
228 reactions and 83 genes.

- NADPH + 3-Oxooctadecanoyl-[acyl-carrier protein] + H+ <-> NADP+ + (R)-3-Hydroxyoctadecanoyl-[acyl-carrier protein] in the cytoplasm. 3-oxoacyl-[acyl-carrier-protein] reductase (n-C18:0) (EC 1.1.1.100), encoded by SAP1_RS18925 or SAP1_RS36100 or SAP1_RS10165 or SAP1_RS31685 or SAP1_RS33310 or SAP1_RS34140 or SAP1_RS18390 or SAP1_RS31985 or SAP1_RS34650 or SAP1_RS12505 or SAP1_RS18925 or SAP1_RS36100 or SAP1_RS32025 or SAP1_RS10165 or SAP1_RS13080 or SAP1_RS33310 or SAP1_RS34140 or SAP1_RS30350 or SAP1_RS12505 or SAP1_RS33175 or SAP1_RS37075 or SAP1_RS05195 or SAP1_RS10165.
- NADPH + trans-Hexadec-2-enoyl-[acyl-carrier protein] + H+ -> NADP+ + Palmitoyl-ACP (n-C16:0ACP) in the cytoplasm. enoyl-[acyl-carrier-protein] reductase (NADPH) (n-C16:0) (EC 1.3.1.10), encoded by SAP1_RS12040 or SAP1_RS33315.
- NADPH + trans-Tetradec-2-enoyl-[acyl-carrier protein] + H+ -> NADP+ + Myristoyl-ACP (n-C14:0ACP) in the cytoplasm. enoyl-[acyl-carrier-protein] reductase (NADPH) (n-C14:0) (EC 2.3.1.86), encoded by SAP1_RS12040 or SAP1_RS33315.
- NADPH + trans-Dodec-2-enoyl-[acyl-carrier protein] + H+ -> NADP+ + Dodecanoyl-ACP (n-C12:0ACP) in the cytoplasm. enoyl-[acyl-carrier-protein] reductase (NADPH) (n-C12:0) (EC 2.3.1.86), encoded by SAP1_RS12040 or SAP1_RS33315.
- NADPH + trans-Dec-2-enoyl-[acyl-carrier protein] + H+ -> NADP+ + Decanoyl-ACP (n-C10:0ACP) in the cytoplasm. enoyl-[acyl-carrier-protein] reductase (NADPH) (n-C10:0) (EC 2.3.1.86), encoded by SAP1_RS12040 or SAP1_RS33315.
- trans-Dec-2-enoyl-[acyl-carrier protein] <-> cis-dec-3-enoyl-[acyl-carrier protein] (n-C10:1) in the cytoplasm. trans-2-decenoyl-ACP isomerase, no gene assigned.
- cis-dec-3-enoyl-[acyl-carrier protein] (n-C10:1) + H+ + Malonyl-[acyl-carrier protein] -> CO2 + 3-oxo-cis-dodec-5-enoyl-[acyl-carrier protein] + acyl carrier protein in the cytoplasm. 3-oxoacyl-[acyl-carrier-protein] synthase (n-C12:1) (EC 2.3.1.41), encoded by SAP1_RS14805 or SAP1_RS12450 or SAP1_RS29905 or SAP1_RS18985 or SAP1_RS15360 or SAP1_RS12025 or SAP1_RS14805 or SAP1_RS14810 or SAP1_RS18960 or SAP1_RS12450 or SAP1_RS29905 or SAP1_RS18985 or SAP1_RS12445 or SAP1_RS15360 or SAP1_RS12025 or SAP1_RS00960.
- H+ + 3-oxo-cis-dodec-5-enoyl-[acyl-carrier protein] + NADPH <-> NADP+ + (R)-3-hydroxy-cis-dodec-5-enoyl-[acyl-carrier protein] in the cytoplasm. 3-oxoacyl-[acyl-carrier-protein] reductase (n-C12:1) (EC 1.1.1.100), encoded by SAP1_RS18925 or SAP1_RS36100 or SAP1_RS10165 or SAP1_RS31685 or SAP1_RS33310 or SAP1_RS34140 or SAP1_RS18390 or SAP1_RS31985 or SAP1_RS34650 or SAP1_RS12505 or SAP1_RS18925 or SAP1_RS36100 or SAP1_RS32025 or SAP1_RS10165 or SAP1_RS13080 or SAP1_RS33310 or SAP1_RS34140 or SAP1_RS30350 or SAP1_RS12505 or SAP1_RS33175 or SAP1_RS37075 or SAP1_RS05195 or SAP1_RS10165.
- (R)-3-hydroxy-cis-dodec-5-enoyl-[acyl-carrier protein] -> trans-3-cis-5-dodecenoyl-[acyl-carrier protein] + H2O in the cytoplasm. 3-hydroxyacyl-[acyl-carrier-protein] dehydratase (n-C12:1) (EC 4.2.1.61), no gene assigned.
- H+ + NADH + trans-3-cis-5-dodecenoyl-[acyl-carrier protein] -> NAD+ + cis-dodec-5-enoyl-[acyl-carrier protein] (n-C12:1) in the cytoplasm. enoyl-[acyl-carrier-protein] reductase (NADH) (n-C12:1) (EC 1.3.1.9), encoded by SAP1_RS12040 or SAP1_RS33315.
- cis-dodec-5-enoyl-[acyl-carrier protein] (n-C12:1) + H+ + Malonyl-[acyl-carrier protein] -> acyl carrier protein + 3-oxo-cis-myristol-7-eoyl-[acyl-carrier protein] + CO2 in the cytoplasm. 3-oxoacyl-[acyl-carrier-protein] synthase (n-C14:1) (EC 2.3.1.41), encoded by SAP1_RS14805 or SAP1_RS12450 or SAP1_RS29905 or SAP1_RS18985 or SAP1_RS15360 or SAP1_RS12025 or SAP1_RS14805 or SAP1_RS14810 or SAP1_RS18960 or SAP1_RS12450 or SAP1_RS29905 or SAP1_RS18985 or SAP1_RS12445 or SAP1_RS15360 or SAP1_RS12025 or SAP1_RS00960.
- NADPH + 3-oxo-cis-myristol-7-eoyl-[acyl-carrier protein] + H+ <-> NADP+ + (R)-3-hydroxy-cis-myristol-7-eoyl-[acyl-carrier protein] in the cytoplasm. 3-oxoacyl-[acyl-carrier-protein] reductase (n-C14:1) (EC 1.1.1.100), encoded by SAP1_RS18925 or SAP1_RS36100 or SAP1_RS10165 or SAP1_RS31685 or SAP1_RS33310 or SAP1_RS34140 or SAP1_RS18390 or SAP1_RS31985 or SAP1_RS34650 or SAP1_RS12505 or SAP1_RS18925 or SAP1_RS36100 or SAP1_RS32025 or SAP1_RS10165 or SAP1_RS13080 or SAP1_RS33310 or SAP1_RS34140 or SAP1_RS30350 or SAP1_RS12505 or SAP1_RS33175 or SAP1_RS37075 or SAP1_RS05195 or SAP1_RS10165.
- (R)-3-hydroxy-cis-myristol-7-eoyl-[acyl-carrier protein] -> H2O + trans-3-cis-7-myristoleoyl-[acyl-carrier protein] in the cytoplasm. 3-hydroxyacyl-[acyl-carrier-protein] dehydratase (n-C14:1) (EC 4.2.1.61), no gene assigned.
- H+ + NADH + trans-3-cis-7-myristoleoyl-[acyl-carrier protein] -> NAD+ + cis-tetradec-7-enoyl-[acyl-carrier protein] (n-C14:1) in the cytoplasm. enoyl-[acyl-carrier-protein] reductase (NADH) (n-C14:1) (EC 1.3.1.9), encoded by SAP1_RS12040 or SAP1_RS33315.
- cis-tetradec-7-enoyl-[acyl-carrier protein] (n-C14:1) + H+ + Malonyl-[acyl-carrier protein] -> CO2 + 3-oxo-cis-palm-9-eoyl-[acyl-carrier protein] + acyl carrier protein in the cytoplasm. 3-oxoacyl-[acyl-carrier-protein] synthase (n-C16:1) (EC 2.3.1.41), encoded by SAP1_RS14805 or SAP1_RS12450 or SAP1_RS29905 or SAP1_RS18985 or SAP1_RS15360 or SAP1_RS12025 or SAP1_RS14805 or SAP1_RS14810 or SAP1_RS18960 or SAP1_RS12450 or SAP1_RS29905 or SAP1_RS18985 or SAP1_RS12445 or SAP1_RS15360 or SAP1_RS12025 or SAP1_RS00960.
- H+ + NADPH + 3-oxo-cis-palm-9-eoyl-[acyl-carrier protein] <-> NADP+ + (R)-3-hydroxy-cis-palm-9-eoyl-[acyl-carrier protein] in the cytoplasm. 3-oxoacyl-[acyl-carrier-protein] reductase (n-C16:1) (EC 1.1.1.100), encoded by SAP1_RS18925 or SAP1_RS36100 or SAP1_RS10165 or SAP1_RS31685 or SAP1_RS33310 or SAP1_RS34140 or SAP1_RS18390 or SAP1_RS31985 or SAP1_RS34650 or SAP1_RS12505 or SAP1_RS18925 or SAP1_RS36100 or SAP1_RS32025 or SAP1_RS10165 or SAP1_RS13080 or SAP1_RS33310 or SAP1_RS34140 or SAP1_RS30350 or SAP1_RS12505 or SAP1_RS33175 or SAP1_RS37075 or SAP1_RS05195 or SAP1_RS10165.
- (R)-3-hydroxy-cis-palm-9-eoyl-[acyl-carrier protein] -> H2O + trans-3-cis-9-palmitoleoyl-[acyl-carrier protein] in the cytoplasm. 3-hydroxyacyl-[acyl-carrier-protein] dehydratase (n-C16:1) (EC 4.2.1.61), no gene assigned.
- NADH + H+ + trans-3-cis-9-palmitoleoyl-[acyl-carrier protein] -> NAD+ + cis-hexadec-9-enoyl-[acyl-carrier protein] (n-C16:1) in the cytoplasm. enoyl-[acyl-carrier-protein] reductase (NADH) (n-C16:1) (EC 1.3.1.9), encoded by SAP1_RS12040 or SAP1_RS33315.
- Malonyl-[acyl-carrier protein] + cis-hexadec-9-enoyl-[acyl-carrier protein] (n-C16:1) + H+ -> acyl carrier protein + CO2 + 3-oxo-cis-vacc-11-enoyl-[acyl-carrier protein] in the cytoplasm. 3-oxoacyl-[acyl-carrier-protein] synthase (n-C18:1) (EC 2.3.1.179), encoded by SAP1_RS14805 or SAP1_RS12450 or SAP1_RS29905 or SAP1_RS18985 or SAP1_RS15360 or SAP1_RS12025 or SAP1_RS14805 or SAP1_RS14810 or SAP1_RS18960 or SAP1_RS12450 or SAP1_RS29905 or SAP1_RS18985 or SAP1_RS12445 or SAP1_RS15360 or SAP1_RS12025 or SAP1_RS00960.
- NADPH + 3-oxo-cis-vacc-11-enoyl-[acyl-carrier protein] + H+ <-> NADP+ + (R)-3-hydroxy-cis-vacc-11-enoyl-[acyl-carrier protein] in the cytoplasm. 3-oxoacyl-[acyl-carrier-protein] reductase (n-C18:1) (EC 1.1.1.100), encoded by SAP1_RS18925 or SAP1_RS36100 or SAP1_RS10165 or SAP1_RS31685 or SAP1_RS33310 or SAP1_RS34140 or SAP1_RS18390 or SAP1_RS31985 or SAP1_RS34650 or SAP1_RS12505 or SAP1_RS18925 or SAP1_RS36100 or SAP1_RS32025 or SAP1_RS10165 or SAP1_RS13080 or SAP1_RS33310 or SAP1_RS34140 or SAP1_RS30350 or SAP1_RS12505 or SAP1_RS33175 or SAP1_RS37075 or SAP1_RS05195 or SAP1_RS10165.
- H+ + NADPH + trans-3-cis-9-palmitoleoyl-[acyl-carrier protein] -> cis-hexadec-9-enoyl-[acyl-carrier protein] (n-C16:1) + NADP+ in the cytoplasm. enoyl-[acyl-carrier-protein] reductase (NADPH) (n-C16:1) (EC 1.3.1.10), encoded by SAP1_RS12040 or SAP1_RS33315.
- H+ + trans-3-cis-7-myristoleoyl-[acyl-carrier protein] + NADPH -> NADP+ + cis-tetradec-7-enoyl-[acyl-carrier protein] (n-C14:1) in the cytoplasm. enoyl-[acyl-carrier-protein] reductase (NADPH) (n-C14:1) (EC 1.3.1.10), encoded by SAP1_RS12040 or SAP1_RS33315.
- trans-3-cis-5-dodecenoyl-[acyl-carrier protein] + NADPH + H+ -> NADP+ + cis-dodec-5-enoyl-[acyl-carrier protein] (n-C12:1) in the cytoplasm. enoyl-[acyl-carrier-protein] reductase (NADPH) (n-C12:1) (EC 1.3.1.10), encoded by SAP1_RS12040 or SAP1_RS33315.
- H+ + trans-Oct-2-enoyl-[acyl-carrier protein] + NADPH -> NADP+ + Octanoyl-ACP (n-C8:0ACP) in the cytoplasm. enoyl-[acyl-carrier-protein] reductase (NADPH) (n-C8:0) (EC 2.3.1.86), encoded by SAP1_RS12040 or SAP1_RS33315.
- H+ + NADPH + trans-Hex-2-enoyl-[acyl-carrier protein] -> Hexanoyl-ACP (n-C6:0ACP) + NADP+ in the cytoplasm. enoyl-[acyl-carrier-protein] reductase (NADPH) (n-C6:0) (EC 2.3.1.86), encoded by SAP1_RS12040 or SAP1_RS33315.
- NADPH + But-2-enoyl-[acyl-carrier protein] + H+ -> Butyryl-ACP (n-C4:0ACP) + NADP+ in the cytoplasm. enoyl-[acyl-carrier-protein] reductase (NADPH) (n-C4:0) (EC 2.3.1.86), encoded by SAP1_RS12040 or SAP1_RS33315.
- H+ + NADH + trans-isooctadec-2-enoyl-[acyl-carrier protein] -> NAD+ + Isooctadecanoyl-ACP (iso-C18:0ACP) in the cytoplasm. enoyl-[acyl-carrier-protein] reductase (NADH) (iso-C18:0), encoded by SAP1_RS12040 or SAP1_RS33315.
- H+ + NADPH + trans-isooctadec-2-enoyl-[acyl-carrier protein] -> NADP+ + Isooctadecanoyl-ACP (iso-C18:0ACP) in the cytoplasm. enoyl-[acyl-carrier-protein] reductase (NADPH) (iso-C18:0), encoded by SAP1_RS12040 or SAP1_RS33315.
- D-Glucosamine 1-phosphate + Acetyl-CoA -> H+ + CoA + N-Acetyl-D-glucosamine 1-phosphate in the cytoplasm. glucosamine-1-phosphate N-acetyltransferase (EC 2.3.1.157, 2.3.1.4), encoded by SAP1_RS18465.
- UTP + H+ + N-Acetyl-D-glucosamine 1-phosphate -> Diphosphate + UDP-N-acetyl-D-glucosamine in the cytoplasm. UDP-N-acetylglucosamine diphosphorylase (EC 2.7.7.23), encoded by SAP1_RS18465.
- UDP-N-acetyl-D-glucosamine <-> UDP-N-acetyl-D-mannosamine in the cytoplasm. UDP-N-acetylglucosamine 2-epimerase (EC 5.1.3.14), no gene assigned.
- UDP-N-acetyl-D-mannosamine + H2O + 2 NAD+ -> UDP-N-acetyl-D-mannosaminouronate + 2 NADH + 3 H+ in the cytoplasm. UDP-N-acetyl-D-mannosamine oxidoreductase (EC 1.1.1.336), encoded by SAP1_RS23125 or SAP1_RS25880.
- UDP-N-acetyl-D-glucosamine + Phosphoenolpyruvate -> UDP-N-acetyl-3-O-(1-carboxyvinyl)-D-glucosamine + Phosphate in the cytoplasm. UDP-N-acetylglucosamine 1-carboxyvinyltransferase (EC 2.5.1.7), encoded by SAP1_RS11875 or SAP1_RS26520.
- H+ + UDP-N-acetyl-3-O-(1-carboxyvinyl)-D-glucosamine + NADPH -> NADP+ + UDP-N-acetylmuramate in the cytoplasm. UDP-N-acetylenolpyruvoylglucosamine reductase (EC 1.3.1.98), encoded by SAP1_RS25400.
- UDP-N-acetylmuramate + L-Alanine + ATP -> ADP + UDP-N-acetylmuramoyl-L-alanine + Phosphate + H+ in the cytoplasm. UDP-N-acetylmuramoyl-L-alanine synthetase (EC 6.3.2.8), encoded by SAP1_RS11605.
- D-Glutamate + UDP-N-acetylmuramoyl-L-alanine + ATP -> ADP + UDP-N-acetylmuramoyl-L-alanyl-D-glutamate + Phosphate + H+ in the cytoplasm. UDP-N-acetylmuramoyl-L-alanyl-D-glutamate synthetase (EC 6.3.2.9), encoded by SAP1_RS31590.
- UDP-N-acetylmuramoyl-L-alanyl-D-glutamate + meso-2,6-Diaminoheptanedioate + ATP -> ADP + UDP-N-acetylmuramoyl-L-alanyl-D-gamma-glutamyl-meso-2,6-diaminopimelate + Phosphate + H+ in the cytoplasm. UDP-N-acetylmuramoyl-L-alanyl-D-glutamyl-meso-2,6-diaminopimelate synthetase (EC 6.3.2.13), encoded by SAP1_RS31575.
- UTP + H+ + D-Glucose 1-phosphate -> Diphosphate + UDPglucose in the cytoplasm. UTP-glucose-1-phosphate uridylyltransferase (irreversible) (EC 2.7.7.64, 2.7.7.9), encoded by SAP1_RS19035.
- H2O + UDPglucose + 2 NAD+ -> UDP-D-glucuronate + 2 NADH + 3 H+ in the cytoplasm. UDPglucose 6-dehydrogenase (EC 1.1.1.22), encoded by SAP1_RS25990.
- L-Glutamine + D-Fructose 6-phosphate -> D-Glucosamine 6-phosphate + L-Glutamate in the cytoplasm. glutamine-fructose-6-phosphate transaminase (EC 2.6.1.16), encoded by SAP1_RS25690 or SAP1_RS27240.
- D-Glucosamine 1-phosphate <-> D-Glucosamine 6-phosphate in the cytoplasm. phosphoglucosamine mutase (EC 5.4.2.10), encoded by SAP1_RS25670.
- D-Glutamate <-> L-Glutamate in the cytoplasm. glutamate racemase (EC 5.1.1.3), encoded by SAP1_RS07620.
- D-Mannose 1-phosphate + H+ + GTP -> Diphosphate + GDP-D-mannose in the cytoplasm. mannose-1-phosphate guanylyltransferase (EC 2.7.7.13), encoded by SAP1_RS26050 or SAP1_RS35945 or SAP1_RS05585.
- H2O + 1D-myo-Inositol 1-phosphate -> myo-Inositol + Phosphate in the cytoplasm. myo-inositol 1-phosphatase (EC 3.1.3.25), encoded by SAP1_RS12600.
- dTDPglucose -> dTDP-4-dehydro-6-deoxy-D-glucose + H2O in the cytoplasm. dTDPglucose 4,6-dehydratase (EC 4.2.1.46), encoded by SAP1_RS02285 or SAP1_RS05250.
- H2O + Undecaprenyl diphosphate -> Phosphate + H+ + Undecaprenyl phosphate in the cytoplasm. undecaprenyl-diphosphatase, encoded by SAP1_RS36165 or SAP1_RS07090.
- H2O + Decanoyl-CoA (n-C10:0CoA) -> Decanoate (n-C10:0) + H+ + CoA in the cytoplasm. fatty-acid-CoA thioesterase (decanoate) (EC 3.1.2.2), encoded by SAP1_RS08380 or SAP1_RS27320.
- Decanoate (n-C10:0) + ATP + CoA -> Diphosphate + Decanoyl-CoA (n-C10:0CoA) + AMP in the cytoplasm. fatty-acid-CoA ligase (decanoate), encoded by SAP1_RS02390 or SAP1_RS20040 or SAP1_RS29605 or SAP1_RS04765 or SAP1_RS19745 or SAP1_RS11965 or SAP1_RS06795 or SAP1_RS06800 or SAP1_RS19925 or SAP1_RS21830 or SAP1_RS07230 or SAP1_RS12105 or SAP1_RS08530 or SAP1_RS10715 or SAP1_RS03535 or SAP1_RS16410 or SAP1_RS34065 or SAP1_RS06400 or SAP1_RS16615 or SAP1_RS06040 or SAP1_RS09780 or SAP1_RS28785 or SAP1_RS31335 or SAP1_RS24945 or SAP1_RS20040 or SAP1_RS06040 or SAP1_RS09780 or SAP1_RS28785 or SAP1_RS31335 or SAP1_RS24945 or SAP1_RS02390 or SAP1_RS20040 or SAP1_RS19745 or SAP1_RS11965 or SAP1_RS06795 or SAP1_RS06800 or SAP1_RS07230 or SAP1_RS08530 or SAP1_RS10715 or SAP1_RS03535 or SAP1_RS34065 or SAP1_RS02390 or SAP1_RS20040 or SAP1_RS29605 or SAP1_RS23835 or SAP1_RS19745 or SAP1_RS11965 or SAP1_RS06795 or SAP1_RS19925 or SAP1_RS07230 or SAP1_RS12105 or SAP1_RS08530 or SAP1_RS10715 or SAP1_RS03535 or SAP1_RS34065 or SAP1_RS06400 or SAP1_RS02390 or SAP1_RS20040 or SAP1_RS29605 or SAP1_RS19745 or SAP1_RS11965 or SAP1_RS06795 or SAP1_RS06800 or SAP1_RS19925 or SAP1_RS21830 or SAP1_RS07230 or SAP1_RS12105 or SAP1_RS10720 or SAP1_RS08530 or SAP1_RS10715 or SAP1_RS03535 or SAP1_RS34065 or SAP1_RS06400.
- Dodecanoyl-CoA (n-C12:0CoA) + H2O -> Dodecanoate (n-C12:0) + H+ + CoA in the cytoplasm. fatty-acid-CoA thioesterase (dodecanoate) (EC 3.1.2.2), encoded by SAP1_RS08380 or SAP1_RS27320.
- Dodecanoate (n-C12:0) + CoA + ATP -> Dodecanoyl-CoA (n-C12:0CoA) + Diphosphate + AMP in the cytoplasm. fatty-acid-CoA ligase (dodecanoate), encoded by SAP1_RS02390 or SAP1_RS20040 or SAP1_RS29605 or SAP1_RS04765 or SAP1_RS19745 or SAP1_RS11965 or SAP1_RS06795 or SAP1_RS06800 or SAP1_RS19925 or SAP1_RS21830 or SAP1_RS07230 or SAP1_RS12105 or SAP1_RS08530 or SAP1_RS10715 or SAP1_RS03535 or SAP1_RS16410 or SAP1_RS34065 or SAP1_RS06400 or SAP1_RS16615 or SAP1_RS06040 or SAP1_RS09780 or SAP1_RS28785 or SAP1_RS31335 or SAP1_RS24945 or SAP1_RS20040 or SAP1_RS06040 or SAP1_RS09780 or SAP1_RS28785 or SAP1_RS31335 or SAP1_RS24945 or SAP1_RS02390 or SAP1_RS20040 or SAP1_RS19745 or SAP1_RS11965 or SAP1_RS06795 or SAP1_RS06800 or SAP1_RS07230 or SAP1_RS08530 or SAP1_RS10715 or SAP1_RS03535 or SAP1_RS34065 or SAP1_RS02390 or SAP1_RS20040 or SAP1_RS29605 or SAP1_RS23835 or SAP1_RS19745 or SAP1_RS11965 or SAP1_RS06795 or SAP1_RS19925 or SAP1_RS07230 or SAP1_RS12105 or SAP1_RS08530 or SAP1_RS10715 or SAP1_RS03535 or SAP1_RS34065 or SAP1_RS06400 or SAP1_RS02390 or SAP1_RS20040 or SAP1_RS29605 or SAP1_RS19745 or SAP1_RS11965 or SAP1_RS06795 or SAP1_RS06800 or SAP1_RS19925 or SAP1_RS21830 or SAP1_RS07230 or SAP1_RS12105 or SAP1_RS10720 or SAP1_RS08530 or SAP1_RS10715 or SAP1_RS03535 or SAP1_RS34065 or SAP1_RS06400.
- H2O + Tetradecanoyl-CoA (n-C14:0CoA) -> H+ + tetradecanoate (n-C14:0) + CoA in the cytoplasm. fatty-acid-CoA thioesterase (tetradecanoate) (EC 3.1.2.2), encoded by SAP1_RS08380 or SAP1_RS27320.
- tetradecanoate (n-C14:0) + ATP + CoA -> Diphosphate + Tetradecanoyl-CoA (n-C14:0CoA) + AMP in the cytoplasm. fatty-acid-CoA ligase (tetradecanoate), encoded by SAP1_RS02390 or SAP1_RS20040 or SAP1_RS29605 or SAP1_RS04765 or SAP1_RS19745 or SAP1_RS11965 or SAP1_RS06795 or SAP1_RS06800 or SAP1_RS19925 or SAP1_RS21830 or SAP1_RS07230 or SAP1_RS12105 or SAP1_RS08530 or SAP1_RS10715 or SAP1_RS03535 or SAP1_RS16410 or SAP1_RS34065 or SAP1_RS06400 or SAP1_RS16615 or SAP1_RS06040 or SAP1_RS09780 or SAP1_RS28785 or SAP1_RS31335 or SAP1_RS24945 or SAP1_RS20040 or SAP1_RS06040 or SAP1_RS09780 or SAP1_RS28785 or SAP1_RS31335 or SAP1_RS24945 or SAP1_RS02390 or SAP1_RS20040 or SAP1_RS19745 or SAP1_RS11965 or SAP1_RS06795 or SAP1_RS06800 or SAP1_RS07230 or SAP1_RS08530 or SAP1_RS10715 or SAP1_RS03535 or SAP1_RS34065 or SAP1_RS02390 or SAP1_RS20040 or SAP1_RS29605 or SAP1_RS23835 or SAP1_RS19745 or SAP1_RS11965 or SAP1_RS06795 or SAP1_RS19925 or SAP1_RS07230 or SAP1_RS12105 or SAP1_RS08530 or SAP1_RS10715 or SAP1_RS03535 or SAP1_RS34065 or SAP1_RS06400 or SAP1_RS02390 or SAP1_RS20040 or SAP1_RS29605 or SAP1_RS19745 or SAP1_RS11965 or SAP1_RS06795 or SAP1_RS06800 or SAP1_RS19925 or SAP1_RS21830 or SAP1_RS07230 or SAP1_RS12105 or SAP1_RS10720 or SAP1_RS08530 or SAP1_RS10715 or SAP1_RS03535 or SAP1_RS34065 or SAP1_RS06400.
- H2O + Tetradecenoyl-CoA (n-C14:1CoA) -> tetradecenoate (n-C14:1) + H+ + CoA in the cytoplasm. fatty-acid-CoA thioesterase (tetradecenoate), encoded by SAP1_RS08380 or SAP1_RS27320.
- tetradecenoate (n-C14:1) + ATP + CoA -> Tetradecenoyl-CoA (n-C14:1CoA) + Diphosphate + AMP in the cytoplasm. fatty-acid-CoA ligase (tetradecenoate) (EC 6.2.1.3), encoded by SAP1_RS02390 or SAP1_RS20040 or SAP1_RS29605 or SAP1_RS04765 or SAP1_RS19745 or SAP1_RS11965 or SAP1_RS06795 or SAP1_RS06800 or SAP1_RS19925 or SAP1_RS21830 or SAP1_RS07230 or SAP1_RS12105 or SAP1_RS08530 or SAP1_RS10715 or SAP1_RS03535 or SAP1_RS16410 or SAP1_RS34065 or SAP1_RS06400 or SAP1_RS16615 or SAP1_RS06040 or SAP1_RS09780 or SAP1_RS28785 or SAP1_RS31335 or SAP1_RS24945 or SAP1_RS20040 or SAP1_RS06040 or SAP1_RS09780 or SAP1_RS28785 or SAP1_RS31335 or SAP1_RS24945 or SAP1_RS02390 or SAP1_RS20040 or SAP1_RS19745 or SAP1_RS11965 or SAP1_RS06795 or SAP1_RS06800 or SAP1_RS07230 or SAP1_RS08530 or SAP1_RS10715 or SAP1_RS03535 or SAP1_RS34065 or SAP1_RS02390 or SAP1_RS20040 or SAP1_RS29605 or SAP1_RS23835 or SAP1_RS19745 or SAP1_RS11965 or SAP1_RS06795 or SAP1_RS19925 or SAP1_RS07230 or SAP1_RS12105 or SAP1_RS08530 or SAP1_RS10715 or SAP1_RS03535 or SAP1_RS34065 or SAP1_RS06400 or SAP1_RS02390 or SAP1_RS20040 or SAP1_RS29605 or SAP1_RS19745 or SAP1_RS11965 or SAP1_RS06795 or SAP1_RS06800 or SAP1_RS19925 or SAP1_RS21830 or SAP1_RS07230 or SAP1_RS12105 or SAP1_RS10720 or SAP1_RS08530 or SAP1_RS10715 or SAP1_RS03535 or SAP1_RS34065 or SAP1_RS06400.
- H2O + Palmitoyl-CoA (n-C16:0CoA) -> H+ + CoA + Hexadecanoate (n-C16:0) in the cytoplasm. fatty-acid-CoA thioesterase (hexadecanoate) (EC 3.1.2.2, 3.1.2.22), encoded by SAP1_RS08380 or SAP1_RS27320.
- Hexadecanoate (n-C16:0) + ATP + CoA -> Palmitoyl-CoA (n-C16:0CoA) + Diphosphate + AMP in the cytoplasm. fatty-acid-CoA ligase (hexadecanoate) (EC 6.2.1.3), encoded by SAP1_RS02390 or SAP1_RS20040 or SAP1_RS29605 or SAP1_RS04765 or SAP1_RS19745 or SAP1_RS11965 or SAP1_RS06795 or SAP1_RS06800 or SAP1_RS19925 or SAP1_RS21830 or SAP1_RS07230 or SAP1_RS12105 or SAP1_RS08530 or SAP1_RS10715 or SAP1_RS03535 or SAP1_RS16410 or SAP1_RS34065 or SAP1_RS06400 or SAP1_RS16615 or SAP1_RS06040 or SAP1_RS09780 or SAP1_RS28785 or SAP1_RS31335 or SAP1_RS24945 or SAP1_RS20040 or SAP1_RS06040 or SAP1_RS09780 or SAP1_RS28785 or SAP1_RS31335 or SAP1_RS24945 or SAP1_RS02390 or SAP1_RS20040 or SAP1_RS19745 or SAP1_RS11965 or SAP1_RS06795 or SAP1_RS06800 or SAP1_RS07230 or SAP1_RS08530 or SAP1_RS10715 or SAP1_RS03535 or SAP1_RS34065 or SAP1_RS02390 or SAP1_RS20040 or SAP1_RS29605 or SAP1_RS23835 or SAP1_RS19745 or SAP1_RS11965 or SAP1_RS06795 or SAP1_RS19925 or SAP1_RS07230 or SAP1_RS12105 or SAP1_RS08530 or SAP1_RS10715 or SAP1_RS03535 or SAP1_RS34065 or SAP1_RS06400 or SAP1_RS02390 or SAP1_RS20040 or SAP1_RS29605 or SAP1_RS19745 or SAP1_RS11965 or SAP1_RS06795 or SAP1_RS06800 or SAP1_RS19925 or SAP1_RS21830 or SAP1_RS07230 or SAP1_RS12105 or SAP1_RS10720 or SAP1_RS08530 or SAP1_RS10715 or SAP1_RS03535 or SAP1_RS34065 or SAP1_RS06400.
- H2O + Hexadecenoyl-CoA (n-C16:1CoA) -> CoA + Hexadecenoate (n-C16:1) + H+ in the cytoplasm. fatty-acid-CoA thioesterase (hexadecenoate), encoded by SAP1_RS08380 or SAP1_RS27320.
- CoA + Hexadecenoate (n-C16:1) + ATP -> Diphosphate + Hexadecenoyl-CoA (n-C16:1CoA) + AMP in the cytoplasm. fatty-acid-CoA ligase (hexadecenoate), encoded by SAP1_RS02390 or SAP1_RS20040 or SAP1_RS29605 or SAP1_RS04765 or SAP1_RS19745 or SAP1_RS11965 or SAP1_RS06795 or SAP1_RS06800 or SAP1_RS19925 or SAP1_RS21830 or SAP1_RS07230 or SAP1_RS12105 or SAP1_RS08530 or SAP1_RS10715 or SAP1_RS03535 or SAP1_RS16410 or SAP1_RS34065 or SAP1_RS06400 or SAP1_RS16615 or SAP1_RS06040 or SAP1_RS09780 or SAP1_RS28785 or SAP1_RS31335 or SAP1_RS24945 or SAP1_RS20040 or SAP1_RS06040 or SAP1_RS09780 or SAP1_RS28785 or SAP1_RS31335 or SAP1_RS24945 or SAP1_RS02390 or SAP1_RS20040 or SAP1_RS19745 or SAP1_RS11965 or SAP1_RS06795 or SAP1_RS06800 or SAP1_RS07230 or SAP1_RS08530 or SAP1_RS10715 or SAP1_RS03535 or SAP1_RS34065 or SAP1_RS02390 or SAP1_RS20040 or SAP1_RS29605 or SAP1_RS23835 or SAP1_RS19745 or SAP1_RS11965 or SAP1_RS06795 or SAP1_RS19925 or SAP1_RS07230 or SAP1_RS12105 or SAP1_RS08530 or SAP1_RS10715 or SAP1_RS03535 or SAP1_RS34065 or SAP1_RS06400 or SAP1_RS02390 or SAP1_RS20040 or SAP1_RS29605 or SAP1_RS19745 or SAP1_RS11965 or SAP1_RS06795 or SAP1_RS06800 or SAP1_RS19925 or SAP1_RS21830 or SAP1_RS07230 or SAP1_RS12105 or SAP1_RS10720 or SAP1_RS08530 or SAP1_RS10715 or SAP1_RS03535 or SAP1_RS34065 or SAP1_RS06400.
- Stearoyl-CoA (n-C18:0CoA) + H2O -> H+ + octadecanoate (n-C18:0) + CoA in the cytoplasm. fatty-acid-CoA thioesterase (octadecanoate) (EC 3.1.2.2), encoded by SAP1_RS08380 or SAP1_RS27320.
- octadecanoate (n-C18:0) + ATP + CoA -> Stearoyl-CoA (n-C18:0CoA) + Diphosphate + AMP in the cytoplasm. fatty-acid-CoA ligase (octadecanoate) (EC 6.2.1.3), encoded by SAP1_RS02390 or SAP1_RS20040 or SAP1_RS29605 or SAP1_RS04765 or SAP1_RS19745 or SAP1_RS11965 or SAP1_RS06795 or SAP1_RS06800 or SAP1_RS19925 or SAP1_RS21830 or SAP1_RS07230 or SAP1_RS12105 or SAP1_RS08530 or SAP1_RS10715 or SAP1_RS03535 or SAP1_RS16410 or SAP1_RS34065 or SAP1_RS06400 or SAP1_RS16615 or SAP1_RS06040 or SAP1_RS09780 or SAP1_RS28785 or SAP1_RS31335 or SAP1_RS24945 or SAP1_RS20040 or SAP1_RS06040 or SAP1_RS09780 or SAP1_RS28785 or SAP1_RS31335 or SAP1_RS24945 or SAP1_RS02390 or SAP1_RS20040 or SAP1_RS19745 or SAP1_RS11965 or SAP1_RS06795 or SAP1_RS06800 or SAP1_RS07230 or SAP1_RS08530 or SAP1_RS10715 or SAP1_RS03535 or SAP1_RS34065 or SAP1_RS02390 or SAP1_RS20040 or SAP1_RS29605 or SAP1_RS23835 or SAP1_RS19745 or SAP1_RS11965 or SAP1_RS06795 or SAP1_RS19925 or SAP1_RS07230 or SAP1_RS12105 or SAP1_RS08530 or SAP1_RS10715 or SAP1_RS03535 or SAP1_RS34065 or SAP1_RS06400 or SAP1_RS02390 or SAP1_RS20040 or SAP1_RS29605 or SAP1_RS19745 or SAP1_RS11965 or SAP1_RS06795 or SAP1_RS06800 or SAP1_RS19925 or SAP1_RS21830 or SAP1_RS07230 or SAP1_RS12105 or SAP1_RS10720 or SAP1_RS08530 or SAP1_RS10715 or SAP1_RS03535 or SAP1_RS34065 or SAP1_RS06400.
- Octadecenoyl-CoA (n-C18:1CoA) + H2O -> octadecenoate (n-C18:1) + CoA + H+ in the cytoplasm. fatty-acid-CoA thioesterase (octadecenoate), encoded by SAP1_RS08380 or SAP1_RS27320.
- ATP + octadecenoate (n-C18:1) + CoA -> Octadecenoyl-CoA (n-C18:1CoA) + Diphosphate + AMP in the cytoplasm. fatty-acid-CoA ligase (octadecenoate), encoded by SAP1_RS02390 or SAP1_RS20040 or SAP1_RS29605 or SAP1_RS04765 or SAP1_RS19745 or SAP1_RS11965 or SAP1_RS06795 or SAP1_RS06800 or SAP1_RS19925 or SAP1_RS21830 or SAP1_RS07230 or SAP1_RS12105 or SAP1_RS08530 or SAP1_RS10715 or SAP1_RS03535 or SAP1_RS16410 or SAP1_RS34065 or SAP1_RS06400 or SAP1_RS16615 or SAP1_RS06040 or SAP1_RS09780 or SAP1_RS28785 or SAP1_RS31335 or SAP1_RS24945 or SAP1_RS20040 or SAP1_RS06040 or SAP1_RS09780 or SAP1_RS28785 or SAP1_RS31335 or SAP1_RS24945 or SAP1_RS02390 or SAP1_RS20040 or SAP1_RS19745 or SAP1_RS11965 or SAP1_RS06795 or SAP1_RS06800 or SAP1_RS07230 or SAP1_RS08530 or SAP1_RS10715 or SAP1_RS03535 or SAP1_RS34065 or SAP1_RS02390 or SAP1_RS20040 or SAP1_RS29605 or SAP1_RS23835 or SAP1_RS19745 or SAP1_RS11965 or SAP1_RS06795 or SAP1_RS19925 or SAP1_RS07230 or SAP1_RS12105 or SAP1_RS08530 or SAP1_RS10715 or SAP1_RS03535 or SAP1_RS34065 or SAP1_RS06400 or SAP1_RS02390 or SAP1_RS20040 or SAP1_RS29605 or SAP1_RS19745 or SAP1_RS11965 or SAP1_RS06795 or SAP1_RS06800 or SAP1_RS19925 or SAP1_RS21830 or SAP1_RS07230 or SAP1_RS12105 or SAP1_RS10720 or SAP1_RS08530 or SAP1_RS10715 or SAP1_RS03535 or SAP1_RS34065 or SAP1_RS06400.
- H2O + Hexanoyl-CoA (n-C6:0CoA) -> H+ + CoA + Hexanoate (n-C6:0) in the cytoplasm. fatty-acid-CoA thioesterase (hexanoate), encoded by SAP1_RS08380 or SAP1_RS27320.
- ATP + Hexanoate (n-C6:0) + CoA -> Diphosphate + AMP + Hexanoyl-CoA (n-C6:0CoA) in the cytoplasm. fatty-acid-CoA ligase (hexanoate), encoded by SAP1_RS02390 or SAP1_RS20040 or SAP1_RS29605 or SAP1_RS04765 or SAP1_RS19745 or SAP1_RS11965 or SAP1_RS06795 or SAP1_RS06800 or SAP1_RS19925 or SAP1_RS21830 or SAP1_RS07230 or SAP1_RS12105 or SAP1_RS08530 or SAP1_RS10715 or SAP1_RS03535 or SAP1_RS16410 or SAP1_RS34065 or SAP1_RS06400 or SAP1_RS16615 or SAP1_RS06040 or SAP1_RS09780 or SAP1_RS28785 or SAP1_RS31335 or SAP1_RS24945 or SAP1_RS20040 or SAP1_RS06040 or SAP1_RS09780 or SAP1_RS28785 or SAP1_RS31335 or SAP1_RS24945 or SAP1_RS02390 or SAP1_RS20040 or SAP1_RS19745 or SAP1_RS11965 or SAP1_RS06795 or SAP1_RS06800 or SAP1_RS07230 or SAP1_RS08530 or SAP1_RS10715 or SAP1_RS03535 or SAP1_RS34065 or SAP1_RS02390 or SAP1_RS20040 or SAP1_RS29605 or SAP1_RS23835 or SAP1_RS19745 or SAP1_RS11965 or SAP1_RS06795 or SAP1_RS19925 or SAP1_RS07230 or SAP1_RS12105 or SAP1_RS08530 or SAP1_RS10715 or SAP1_RS03535 or SAP1_RS34065 or SAP1_RS06400 or SAP1_RS02390 or SAP1_RS20040 or SAP1_RS29605 or SAP1_RS19745 or SAP1_RS11965 or SAP1_RS06795 or SAP1_RS06800 or SAP1_RS19925 or SAP1_RS21830 or SAP1_RS07230 or SAP1_RS12105 or SAP1_RS10720 or SAP1_RS08530 or SAP1_RS10715 or SAP1_RS03535 or SAP1_RS34065 or SAP1_RS06400.
- Octanoyl-CoA (n-C8:0CoA) + H2O -> CoA + octanoate (n-C8:0) + H+ in the cytoplasm. fatty-acid-CoA thioesterase (octanoate), encoded by SAP1_RS08380 or SAP1_RS27320.
- CoA + ATP + octanoate (n-C8:0) -> Diphosphate + Octanoyl-CoA (n-C8:0CoA) + AMP in the cytoplasm. fatty-acid-CoA ligase (octanoate) (EC 6.2.1.3), encoded by SAP1_RS02390 or SAP1_RS20040 or SAP1_RS29605 or SAP1_RS04765 or SAP1_RS19745 or SAP1_RS11965 or SAP1_RS06795 or SAP1_RS06800 or SAP1_RS19925 or SAP1_RS21830 or SAP1_RS07230 or SAP1_RS12105 or SAP1_RS08530 or SAP1_RS10715 or SAP1_RS03535 or SAP1_RS16410 or SAP1_RS34065 or SAP1_RS06400 or SAP1_RS16615 or SAP1_RS06040 or SAP1_RS09780 or SAP1_RS28785 or SAP1_RS31335 or SAP1_RS24945 or SAP1_RS20040 or SAP1_RS06040 or SAP1_RS09780 or SAP1_RS28785 or SAP1_RS31335 or SAP1_RS24945 or SAP1_RS02390 or SAP1_RS20040 or SAP1_RS19745 or SAP1_RS11965 or SAP1_RS06795 or SAP1_RS06800 or SAP1_RS07230 or SAP1_RS08530 or SAP1_RS10715 or SAP1_RS03535 or SAP1_RS34065 or SAP1_RS02390 or SAP1_RS20040 or SAP1_RS29605 or SAP1_RS23835 or SAP1_RS19745 or SAP1_RS11965 or SAP1_RS06795 or SAP1_RS19925 or SAP1_RS07230 or SAP1_RS12105 or SAP1_RS08530 or SAP1_RS10715 or SAP1_RS03535 or SAP1_RS34065 or SAP1_RS06400 or SAP1_RS02390 or SAP1_RS20040 or SAP1_RS29605 or SAP1_RS19745 or SAP1_RS11965 or SAP1_RS06795 or SAP1_RS06800 or SAP1_RS19925 or SAP1_RS21830 or SAP1_RS07230 or SAP1_RS12105 or SAP1_RS10720 or SAP1_RS08530 or SAP1_RS10715 or SAP1_RS03535 or SAP1_RS34065 or SAP1_RS06400.